A KEGG organism pathway
Organism: Nostoc punctiforme (Prokaryotes > Bacteria > Cyanobacteriota > Nostoc)
Derived from the reference map by orthology, which does not show that the pathway is active here.

[Reaction sequence 1]
Step 1: IMP => Xanthosine 5'-phosphate. IMP + NAD+ + H2O <=> Xanthosine 5'-phosphate + NADH + H+ (R01130, EC 1.1.1.205). Catalysed by IMP dehydrogenase: Npun_R5588.
Step 2: Xanthosine 5'-phosphate => GMP. ATP + Xanthosine 5'-phosphate + Ammonia <=> AMP + Diphosphate + GMP (R01230, EC 6.3.5.2). Catalysed by GMP synthase (glutamine-hydrolysing): Npun_R0710. Alternatively: ATP + Xanthosine 5'-phosphate + L-Glutamine + H2O <=> AMP + Diphosphate + GMP + L-Glutamate (R01231, EC 6.3.5.2). Catalysed by GMP synthase (glutamine-hydrolysing): Npun_R0710.
Step 3: GMP <=> GDP. ATP + GMP <=> ADP + GDP (R00332, EC 2.7.4.8). Catalysed by guanylate kinase: Npun_R3865.
Step 4: GDP <=> GTP. ATP + GDP <=> ADP + GTP (R00330, EC 2.7.4.6). Catalysed by nucleoside-diphosphate kinase: Npun_R6278.

[Reaction sequence 2]
Step 1: UMP <=> UDP. ATP + UMP <=> ADP + UDP (R00158, EC 2.7.4.22). Catalysed by uridylate kinase: Npun_F6136.
Step 2: UDP <=> UTP. ATP + UDP <=> ADP + UTP (R00156, EC 2.7.4.6). Catalysed by nucleoside-diphosphate kinase: Npun_R6278.
Step 3: UTP => CTP. ATP + UTP + Ammonia <=> ADP + Orthophosphate + CTP (R00571, EC 6.3.4.2). Catalysed by CTP synthase: Npun_F6033. Alternatively: ATP + UTP + L-Glutamine + H2O <=> ADP + Orthophosphate + CTP + L-Glutamate (R00573, EC 6.3.4.2). Catalysed by CTP synthase: Npun_F6033.
Step 4: CTP <=> CDP. ATP + CDP <=> ADP + CTP (R00570, EC 2.7.4.6). Catalysed by nucleoside-diphosphate kinase: Npun_R6278.

[Reaction sequence 3 (genes listed for only part of it)]
Step 1: AMP => IMP. Reaction R00181. No gene is listed for this step.
Step 2: IMP => Inosine. IMP + H2O <=> Inosine + Orthophosphate (R01126, EC 3.1.3.5). Catalysed by 5'/3'-nucleotidase: Npun_F0941, Npun_R1763.
Step 3: From the substrate of step 1: AMP => Adenosine. AMP + H2O <=> Adenosine + Orthophosphate (R00183, EC 3.1.3.5). Catalysed by 5'/3'-nucleotidase: Npun_F0941, Npun_R1763.
Step 4: Adenosine => Inosine. Adenosine + H2O <=> Inosine + Ammonia (R01560, EC 3.5.4.4). Catalysed by adenosine deaminase: Npun_F2195, Npun_F3248; purine-nucleoside/S-methyl-5'-thioadenosine phosphorylase / adenosine deaminase: Npun_R0056.
Step 5: Inosine <=> Hypoxanthine. Inosine + Orthophosphate <=> Hypoxanthine + alpha-D-Ribose 1-phosphate (R01863, EC 2.4.2.1). Catalysed by purine-nucleoside/S-methyl-5'-thioadenosine phosphorylase / adenosine deaminase: Npun_R0056.
Step 6: Hypoxanthine => Xanthine. Hypoxanthine + NAD+ + H2O <=> Xanthine + NADH + H+ (R01768, EC 1.17.1.4). Catalysed by xanthine dehydrogenase YagR molybdenum-binding subunit: Npun_F2249, Npun_F5028; xanthine dehydrogenase YagS FAD-binding subunit: Npun_F2248, Npun_F5027; xanthine dehydrogenase YagT iron-sulfur-binding subunit: Npun_F2247, Npun_F5026.
Step 7: Xanthine => Urate. Xanthine + NAD+ + H2O <=> Urate + NADH + H+ (R02103, EC 1.17.1.4). Catalysed by xanthine dehydrogenase YagR molybdenum-binding subunit: Npun_F2249, Npun_F5028; xanthine dehydrogenase YagS FAD-binding subunit: Npun_F2248, Npun_F5027; xanthine dehydrogenase YagT iron-sulfur-binding subunit: Npun_F2247, Npun_F5026.

[Reaction sequence 4]
Step 1: IMP => N6-(1,2-Dicarboxyethyl)-AMP. GTP + IMP + L-Aspartate <=> GDP + Orthophosphate + N6-(1,2-Dicarboxyethyl)-AMP (R01135, EC 6.3.4.4). Catalysed by adenylosuccinate synthase: Npun_F0612.
Step 2: N6-(1,2-Dicarboxyethyl)-AMP => AMP. N6-(1,2-Dicarboxyethyl)-AMP <=> Fumarate + AMP (R01083, EC 4.3.2.2). Catalysed by adenylosuccinate lyase: Npun_R2512.
Step 3: AMP <=> ADP. ATP + AMP <=> 2 ADP (R00127, EC 2.7.4.3). Catalysed by adenylate kinase: Npun_R2522, Npun_R4371.
Step 4: ADP <=> ATP. ATP + NDP <=> ADP + Nucleoside triphosphate (R00331, EC 2.7.4.6). Catalysed by nucleoside-diphosphate kinase: Npun_R6278.

[Reaction sequence 5 (genes listed for only part of it)]
Step 1: ADP => dADP. Reaction R02017. No gene is listed for this step.
Step 2: dADP <=> dATP. ATP + dADP <=> ADP + dATP (R01137, EC 2.7.4.6). Catalysed by nucleoside-diphosphate kinase: Npun_R6278.
Step 3: New starting compound: GDP => dGDP. Reaction R02019. No gene is listed for this step.
Step 4: dGDP <=> dGTP. ATP + dGDP <=> ADP + dGTP (R01857, EC 2.7.4.6). Catalysed by nucleoside-diphosphate kinase: Npun_R6278.
Step 5: New starting compound: CDP => dCDP. Reaction R02024. No gene is listed for this step.
Step 6: dCDP <=> dCTP. ATP + dCDP <=> ADP + dCTP (R02326, EC 2.7.4.6). Catalysed by nucleoside-diphosphate kinase: Npun_R6278.
Step 7: New starting compound: UDP <=> dUDP. Reaction R02018. No gene is listed for this step.
Step 8: dUDP <=> dUTP. ATP + dUDP <=> ADP + dUTP (R02331, EC 2.7.4.6). Catalysed by nucleoside-diphosphate kinase: Npun_R6278.

[Reaction sequence 6 (genes listed for only part of it)]
Step 1: UDP <=> dUDP. Reaction R02018. No gene is listed for this step.
Step 2: dUDP <=> dUTP. Reaction R02331 (Npun_R6278), as in step 8 of reaction sequence 5.
Step 3: dUTP => dUMP. Reaction R02100. No gene is listed for this step.
Step 4: dUMP => dTMP. 5,10-Methylenetetrahydrofolate + dUMP + NADPH + H+ <=> Tetrahydrofolate + dTMP + NADP+ (R06613, EC 2.1.1.148). Catalysed by thymidylate synthase (FAD): Npun_R2526.
Step 5: dTMP => dTDP. ATP + dTMP <=> ADP + dTDP (R02094, EC 2.7.4.9). Catalysed by dTMP kinase: Npun_F6527.
Step 6: dTDP <=> dTTP. ATP + dTDP <=> ADP + dTTP (R02093, EC 2.7.4.6). Catalysed by nucleoside-diphosphate kinase: Npun_R6278.

[Reaction sequence 7 (genes listed for only part of it)]
Step 1: GMP => Guanosine. GMP + H2O <=> Guanosine + Orthophosphate (R01227, EC 3.1.3.5). Catalysed by 5'/3'-nucleotidase: Npun_F0941, Npun_R1763.
Step 2: Guanosine <=> Guanine. Guanosine + Orthophosphate <=> Guanine + alpha-D-Ribose 1-phosphate (R02147, EC 2.4.2.1). Catalysed by purine-nucleoside/S-methyl-5'-thioadenosine phosphorylase / adenosine deaminase: Npun_R0056.
Step 3: Guanine => Xanthine. Reaction R01676. No gene is listed for this step.
Step 4: Xanthine => Urate. Reaction R02103 (Npun_F2249, Npun_F5028, Npun_F2248, Npun_F5027, Npun_F2247, Npun_F5026), as in step 7 of reaction sequence 3.

[Further reactions]
- Adenine <=> AMP. AMP + Diphosphate <=> Adenine + 5-Phospho-alpha-D-ribose 1-diphosphate (R00190, EC 2.4.2.7). Catalysed by adenine phosphoribosyltransferase: Npun_R0884.
- dGMP => Deoxyguanosine. dGMP + H2O <=> Deoxyguanosine + Orthophosphate (R01968, EC 3.1.3.5). Catalysed by 5'/3'-nucleotidase: Npun_F0941, Npun_R1763.
- dGMP <=> dGDP. ATP + dGMP <=> ADP + dGDP (R02090, EC 2.7.4.8). Catalysed by guanylate kinase: Npun_R3865.
- Cytosine => Uracil. Cytosine + H2O <=> Uracil + Ammonia (R00974, EC 3.5.4.1). Catalysed by cytosine/creatinine deaminase: Npun_F6608.
- Uracil => UMP. UMP + Diphosphate <=> Uracil + 5-Phospho-alpha-D-ribose 1-diphosphate (R00966, EC 2.4.2.9). Catalysed by uracil phosphoribosyltransferase: Npun_F4226; pyrimidine operon attenuation protein / uracil phosphoribosyltransferase: Npun_F2899.
- UMP => Uridine. UMP + H2O <=> Uridine + Orthophosphate (R00963, EC 3.1.3.5). Catalysed by 5'/3'-nucleotidase: Npun_F0941, Npun_R1763.
- Uridine <=> Uracil. Uridine + Orthophosphate <=> Uracil + alpha-D-Ribose 1-phosphate (R01876, EC 2.4.2.3). Catalysed by uridine phosphorylase: Npun_R6561.
- CMP => Cytidine. CMP + H2O <=> Cytidine + Orthophosphate (R00511, EC 3.1.3.5). Catalysed by 5'/3'-nucleotidase: Npun_F0941, Npun_R1763.
- CMP <=> CDP. ATP + CMP <=> ADP + CDP (R00512, EC 2.7.4.25). Catalysed by pantoate ligase / CMP/dCMP kinase: Npun_R6492.
- dUMP => dUDP. ATP + dUMP <=> ADP + dUDP (R02098, EC 2.7.4.9). Catalysed by dTMP kinase: Npun_F6527.
- dUMP => Deoxyuridine. dUMP + H2O <=> Deoxyuridine + Orthophosphate (R02102, EC 3.1.3.5). Catalysed by 5'/3'-nucleotidase: Npun_F0941, Npun_R1763.
- dCMP => Deoxycytidine. dCMP + H2O <=> Deoxycytidine + Orthophosphate (R01664, EC 3.1.3.5). Catalysed by 5'/3'-nucleotidase: Npun_F0941, Npun_R1763.
- dCMP <=> dCDP. ATP + dCMP <=> ADP + dCDP (R01665, EC 2.7.4.25). Catalysed by pantoate ligase / CMP/dCMP kinase: Npun_R6492.
- dCTP => dUTP. dCTP + H2O <=> dUTP + Ammonia (R02325, EC 3.5.4.13). Catalysed by dCTP deaminase: Npun_F2524, Npun_R6261.
- dTMP => Thymidine. dTMP + H2O <=> Thymidine + Orthophosphate (R01569, EC 3.1.3.5). Catalysed by 5'/3'-nucleotidase: Npun_F0941, Npun_R1763.
- dTTP => dTMP. dTTP + H2O <=> dTMP + Diphosphate (R11323, EC 3.6.1.-). Catalysed by nucleoside triphosphate pyrophosphatase: Npun_F5518.
- Adenosine <=> Adenine. Adenosine + Orthophosphate <=> Adenine + alpha-D-Ribose 1-phosphate (R01561, EC 2.4.2.1). Catalysed by purine-nucleoside/S-methyl-5'-thioadenosine phosphorylase / adenosine deaminase: Npun_R0056.
- Xanthosine 5'-phosphate => Xanthosine. Xanthosine 5'-phosphate + H2O <=> Xanthosine + Orthophosphate (R02719, EC 3.1.3.5). Catalysed by 5'/3'-nucleotidase: Npun_F0941, Npun_R1763.
- UTP => UMP. UTP + H2O <=> UMP + Diphosphate (R00662, EC 3.6.1.-). Catalysed by nucleoside triphosphate pyrophosphatase: Npun_F5518.
- CTP => CMP. CTP + H2O <=> CMP + Diphosphate (R00515, EC 3.6.1.-). Catalysed by nucleoside triphosphate pyrophosphatase: Npun_F5518.
- XTP => Xanthosine 5'-phosphate. XTP + H2O <=> Xanthosine 5'-phosphate + Diphosphate (R02720, EC 3.6.1.66). Catalysed by XTP/dITP diphosphohydrolase: Npun_R4467.
- dIDP <=> dITP. ATP + dIDP <=> ADP + dITP (R03530, EC 2.7.4.6). Catalysed by nucleoside-diphosphate kinase: Npun_R6278.
- dITP => 2'-Deoxyinosine 5'-phosphate. dITP + H2O <=> 2'-Deoxyinosine 5'-phosphate + Diphosphate (R03531, EC 3.6.1.66). Catalysed by XTP/dITP diphosphohydrolase: Npun_R4467.
- 2'-Deoxyinosine 5'-phosphate => Deoxyinosine. 2'-Deoxyinosine 5'-phosphate + H2O <=> Deoxyinosine + Orthophosphate (R12958, EC 3.1.3.5). Catalysed by 5'/3'-nucleotidase: Npun_F0941, Npun_R1763.
- IDP <=> ITP. ATP + IDP <=> ADP + ITP (R00722, EC 2.7.4.6). Catalysed by nucleoside-diphosphate kinase: Npun_R6278.
- dAMP <=> dADP. ATP + dAMP <=> ADP + dADP (R01547, EC 2.7.4.3). Catalysed by adenylate kinase: Npun_R2522, Npun_R4371.
- dAMP => Deoxyadenosine. dAMP + H2O <=> Deoxyadenosine + Orthophosphate (R02088, EC 3.1.3.5). Catalysed by 5'/3'-nucleotidase: Npun_F0941, Npun_R1763.
- Deoxyadenosine => Deoxyinosine. Deoxyadenosine + H2O <=> Deoxyinosine + Ammonia (R02556, EC 3.5.4.4). Catalysed by adenosine deaminase: Npun_F2195, Npun_F3248.

This pathway is Nucleotide metabolism - Nostoc punctiforme.
KEGG pathway npu01232
Class: Pathway map

[Modules complete in this genome]
- Adenine ribonucleotide biosynthesis, IMP => ADP,ATP (M00049)
- Guanine ribonucleotide biosynthesis, IMP => GDP,GTP (M00050)
- Pyrimidine ribonucleotide biosynthesis, UMP => UDP/UTP,CDP/CTP (M00052)
- Adenine ribonucleotide degradation, AMP => Urate (M00958)
